One subsystem of Alcanivorax-pacificus (paromita98/RECONSTRUCTION-OF-GENOME-SCALE-METABOLIC-MODEL), a genome-scale metabolic model of Isoalcanivorax pacificus: 3 reactions and 1 gene.

1. 3-Oxopropanoate:NAD+ oxidoreductase (decarboxylating, CoA-acetylating), EC 1.2.1.18
   NAD + CoA + 3-Oxopropanoate → CO2 + NADH + Acetyl-CoA  (cytosol)
   Genes: NZ_CP004387_1_2840663_2839191

2. 3-Oxopropanoate:NADP+ oxidoreductase (decarboxylating, CoA-acetylating), EC 1.2.1.18
   NADP + CoA + 3-Oxopropanoate → CO2 + NADPH + Acetyl-CoA  (cytosol)
   Genes: NZ_CP004387_1_2840663_2839191

3. 3-oxopropanoate:NADP+ oxidoreductase (CoA-malonylating), EC 1.2.1.18
   NADP + CoA + 3-Oxopropanoate ⇌ H+ + NADPH + Malonyl-CoA  (cytosol)
   Genes: NZ_CP004387_1_2840663_2839191

Subsystem: myo-inositol degradation I